One subsystem of Path2Models BMID000000141252, a genome-scale metabolic model of Clostridium novyi (strain NT): 75 reactions and 72 genes.
The model assigns no subsystems; reactions are grouped by the KEGG pathway of their KEGG reaction, so a group may be only a fragment of its pathway. Arrows are two-way because the pipeline did not curate directions.

1. ATP:UMP phosphotransferase, EC 2.7.4.14, 2.7.4.22, 2.7.4.25, 2.7.4.4
   UDP + ADP ⇌ ATP + UMP(2-)  (intracellular)
   Genes: pyrH [NT01CX_2147] or cmk [NT01CX_2095] or MetaCyc_GH98_1279_MONOMER or MetaCyc_GH98_1227_MONOMER

2. UMP:diphosphate phospho-alpha-D-ribosyltransferase, EC 2.4.2.9
   uracil + 5-phosphoribosyl diphosphate ⇌ diphosphate(3-) + UMP(2-)  (intracellular)
   Genes: upp [NT01CX_0542] or pyrR [NT01CX_1953] or MetaCyc_GH98_1085_MONOMER or MetaCyc_GH98_2106_MONOMER

3. Orotidine-5'-phosphate:diphosphate phospho-alpha-D-ribosyl-transferase, EC 2.4.2.10
   orotate + 5-phosphoribosyl diphosphate ⇌ diphosphate(3-) + orotidine 5'-phosphate(3-)  (intracellular)
   Genes: pyrE [NT01CX_0390] or MetaCyc_GH98_1954_MONOMER

4. orotidine-5'-phosphate carboxy-lyase (UMP-forming), EC 4.1.1.23
   H(+) + orotidine 5'-phosphate(3-) ⇌ CO(2) + UMP(2-)  (intracellular)
   Genes: pyrF [NT01CX_0393] or MetaCyc_GH98_1957_MONOMER

5. ATP:uridine 5'-phosphotransferase, EC 2.7.1.48
   H(+) + ADP + UMP(2-) ⇌ uridine + ATP  (intracellular)
   Genes: NT01CX_RS02555 [NT01CX_1382] or udk [NT01CX_2269] or MetaCyc_GH98_1401_MONOMER

6. UTP:uridine 5'-phosphotransferase, EC 2.7.1.48
   2 H(+) + UDP + UMP(2-) ⇌ UTP (3-) + uridine  (intracellular)
   Genes: NT01CX_RS02555 [NT01CX_1382] or udk [NT01CX_2269]

7. GTP:uridine 5'-phosphotransferase, EC 2.7.1.48
   H(+) + uridine + GTP ⇌ H(+) + GDP(2-) + UMP(2-)  (intracellular)
   Genes: NT01CX_RS02555 [NT01CX_1382] or udk [NT01CX_2269] or MetaCyc_GH98_1401_MONOMER

8. GTP:cytidine 5'-phosphotransferase, EC 2.7.1.-, 2.7.1.48
   H(+) + cytidine + GTP ⇌ H(+) + GDP(2-) + CMP  (intracellular)
   Genes: NT01CX_RS02555 [NT01CX_1382] or udk [NT01CX_2269]

9. ITP:uridine 5'-phosphotransferase, EC 2.7.1.48
   2 H(+) + UMP(2-) + IDP ⇌ uridine + ITP(3-)  (intracellular)
   Genes: NT01CX_RS02555 [NT01CX_1382] or udk [NT01CX_2269]

10. ITP:cytidine 5'-phosphotransferase, EC 2.7.1.48
   2 H(+) + CMP + IDP ⇌ cytidine + ITP(3-)  (intracellular)
   Genes: NT01CX_RS02555 [NT01CX_1382] or udk [NT01CX_2269]

11. ATP:cytidine 5'-phosphotransferase, EC 2.7.1.-, 2.7.1.48, 2.7.1.76
   H(+) + CMP + ADP ⇌ ATP + cytidine  (intracellular)
   Genes: NT01CX_RS02555 [NT01CX_1382] or udk [NT01CX_2269]

12. UTP:cytidine 5'-phosphotransferase, EC 2.7.1.48
   2 H(+) + UDP + CMP ⇌ UTP (3-) + cytidine  (intracellular)
   Genes: NT01CX_RS02555 [NT01CX_1382] or udk [NT01CX_2269]

13. dATP:cytidine 5'-phosphotransferase, EC 2.7.1.48
   H(+) + CMP + dADP ⇌ dATP + cytidine  (intracellular)
   Genes: NT01CX_RS02555 [NT01CX_1382] or udk [NT01CX_2269]

14. dGTP:cytidine 5'-phosphotransferase, EC 2.7.1.48
   2 H(+) + CMP + dGDP ⇌ cytidine + dGTP(3-)  (intracellular)
   Genes: NT01CX_RS02555 [NT01CX_1382] or udk [NT01CX_2269]

15. dTTP:cytidine 5'-phosphotransferase, EC 2.7.1.48
   2 H(+) + dTDP + CMP ⇌ cytidine + dTTP(3-)  (intracellular)
   Genes: NT01CX_RS02555 [NT01CX_1382] or udk [NT01CX_2269]

16. dCTP:cytidine 5'-phosphotransferase, EC 2.7.1.48
   2 H(+) + CMP + dCDP ⇌ cytidine + dCTP(3-)  (intracellular)
   Genes: NT01CX_RS02555 [NT01CX_1382] or udk [NT01CX_2269]

17. dUTP:cytidine 5'-phosphotransferase, EC 2.7.1.48
   2 H(+) + CMP + dUDP ⇌ cytidine + dUTP(3-)  (intracellular)
   Genes: NT01CX_RS02555 [NT01CX_1382] or udk [NT01CX_2269]

18. Cytidine aminohydrolase, EC 3.5.4.5
   H(+) + H2O + cytidine ⇌ NH4(+) + uridine  (intracellular)
   Genes: NT01CX_RS07915 [NT01CX_0044] or MetaCyc_GH98_1612_MONOMER

19. UTP:ammonia ligase (ADP-forming), EC 6.3.4.2
   2 H(+) + CTP(3-) + ADP + phosphate ⇌ UTP (3-) + NH4(+) + ATP  (intracellular)
   Genes: NT01CX_RS10405 [NT01CX_0555]

20. dCMP aminohydrolase, EC 3.5.4.12, 3.5.4.14
   H(+) + H2O + dCMP(2-) ⇌ NH4(+) + dUMP  (intracellular)
   Genes: NT01CX_RS10335 [NT01CX_0541]

21. 5,10-methylenetetrahydrofolate,NADPH:dUMP C-methyltransferase, EC 2.1.1.148
   H(+) + (6R)-5,10-methylenetetrahydrofolate + dUMP + NADPH ⇌ dTMP + NADP(+) + (6S)-5,6,7,8-tetrahydrofolate  (intracellular)
   Genes: thyX [NT01CX_1095] or MetaCyc_GH98_227_MONOMER

22. ATP:dTMP phosphotransferase, EC 2.7.4.12, 2.7.4.9
   dTDP + ADP ⇌ dTMP + ATP  (intracellular)
   Genes: tmk [NT01CX_0761] or MetaCyc_GH98_1528_MONOMER or MetaCyc_GH98_2325_MONOMER

23. ATP:thymidine 5'-phosphotransferase, EC 2.7.1.21
   H(+) + dTMP + ADP ⇌ ATP + thymidine  (intracellular)
   Genes: NT01CX_RS10385 [NT01CX_0551] or MetaCyc_GH98_2115_MONOMER

24. thymidine:phosphate deoxy-alpha-D-ribosyltransferase, EC 2.4.2.2, 2.4.2.4
   thymidine + phosphate ⇌ thymine + 2-deoxy-alpha-D-ribose 1-phosphate(2-)  (intracellular)
   Genes: MetaCyc_GH98_631_MONOMER

25. deoxyuridine:orthophosphate 2-deoxy-D-ribosyltransferase, EC 2.4.2.1, 2.4.2.2, 2.4.2.23, 2.4.2.4
   2'-deoxyuridine + phosphate ⇌ uracil + 2-deoxy-alpha-D-ribose 1-phosphate(2-)  (intracellular)
   Genes: NT01CX_RS03125 [NT01CX_1498] or deoD [NT01CX_2329] or MetaCyc_GH98_631_MONOMER

26. Cytosine aminohydrolase, EC 3.5.4.1
   H(+) + H2O + cytosine ⇌ NH4(+) + uracil  (intracellular)

27. Deoxycytidine aminohydrolase, EC 3.5.4.14, 3.5.4.5
   H(+) + H2O + 2'-deoxycytidine ⇌ NH4(+) + 2'-deoxyuridine  (intracellular)
   Genes: NT01CX_RS07915 [NT01CX_0044] or MetaCyc_GH98_2105_MONOMER

28. ATP:deoxyuridine 5'-phosphotransferase, EC 2.7.1.21, 2.7.1.76
   H(+) + dUMP + ADP ⇌ ATP + 2'-deoxyuridine  (intracellular)
   Genes: NT01CX_RS10385 [NT01CX_0551] or MetaCyc_GH98_2115_MONOMER

29. dCTP aminohydrolase, EC 3.5.4.13, 3.5.4.14
   H(+) + H2O + dCTP(3-) ⇌ NH4(+) + dUTP(3-)  (intracellular)
   Genes: MetaCyc_GH98_2105_MONOMER

30. dUTP:uridine 5'-phosphotransferase, EC 2.7.1.48
   2 H(+) + dUDP + UMP(2-) ⇌ uridine + dUTP(3-)  (intracellular)
   Genes: NT01CX_RS02555 [NT01CX_1382] or udk [NT01CX_2269]

31. 2'-Deoxyuridine 5'-triphosphate:oxydized-thioredoxin 2'-oxidoreductase, EC 1.17.4.2
   thioredoxin disulfide + H2O + dUTP(3-) ⇌ UTP (3-) + thioredoxin  (intracellular)
   Genes: nrdD [NT01CX_1076]

32. 2'-Deoxyuridine 5'-diphosphate:oxidized-thioredoxin 2'-oxidoreductase, EC 1.17.4.1
   thioredoxin + UDP ⇌ thioredoxin disulfide + H2O + dUDP  (intracellular)
   Genes: NT01CX_RS07350 [NT01CX_2365] or NT01CX_RS07355 [NT01CX_2366] or MetaCyc_GH98_1497_MONOMER or MetaCyc_GH98_1498_MONOMER

33. ATP:dUDP phosphotransferase, EC 2.7.4.6
   H(+) + ATP + dUDP ⇌ dUTP(3-) + ADP  (intracellular)
   Genes: ndk [NT01CX_0238] or MetaCyc_GH98_1805_MONOMER

34. dUTP nucleotidohydrolase, EC 3.6.1.19, 3.6.1.23
   H2O + dUTP(3-) ⇌ H(+) + diphosphate(3-) + dUMP  (intracellular)
   Genes: dut [NT01CX_0028] or NT01CX_RS09760 [NT01CX_0425] or MetaCyc_GH98_1596_MONOMER

35. ATP:dUMP phosphotransferase, EC 2.7.4.14, 2.7.4.22, 2.7.4.25, 2.7.4.4, 2.7.4.9, 2.7.4.-
   dUDP + ADP ⇌ dUMP + ATP  (intracellular)
   Genes: tmk [NT01CX_0761]

36. 5,10-Methylenetetrahydrofolate:dUMP C-methyltransferase, EC 2.1.1.45
   (6R)-5,10-methylenetetrahydrofolate + dUMP ⇌ dTMP + dihydrofolate(2-)  (intracellular)
   Genes: MetaCyc_GH98_950_MONOMER

37. UTP:RNA uridylyltransferase, EC 2.7.7.48, 2.7.7.52, 2.7.7.6
   diphosphate(3-) + A 3'-phosphopolynucleotide ⇌ UTP (3-) + A 3'-phosphopolynucleotide  (intracellular)
   Genes: rpoB [NT01CX_1107] or rpoC [NT01CX_1108] or NT01CX_RS01385 [NT01CX_1144] or rpoZ [NT01CX_2248]

38. polyribonucleotide:phosphate uridylyltransferase, EC 2.7.7.8
   UDP + A 3'-phosphopolynucleotide ⇌ A 3'-phosphopolynucleotide + phosphate  (intracellular)
   Genes: NT01CX_RS06200 [NT01CX_2130]

39. CTP:RNA cytidylyltransferase (DNA-directed), EC 2.7.7.48, 2.7.7.6
   A 3'-phosphopolynucleotide + CTP(3-) ⇌ diphosphate(3-) + A 3'-phosphopolynucleotide  (intracellular)
   Genes: rpoB [NT01CX_1107] or rpoC [NT01CX_1108] or NT01CX_RS01385 [NT01CX_1144] or rpoZ [NT01CX_2248]

40. polyribonucleotide:phosphate cytidylyltransferase, EC 2.7.7.8
   CDP + A 3'-phosphopolynucleotide ⇌ A 3'-phosphopolynucleotide + phosphate  (intracellular)
   Genes: NT01CX_RS06200 [NT01CX_2130]

41. Deoxycytidine triphosphate:DNA deoxynucleotidyltransferase (DNA-directed), EC 2.7.7.7
   diphosphate(3-) + DNA ⇌ dCTP(3-) + DNA  (intracellular)
   Genes: holA [NT01CX_0066] or NT01CX_RS11395 [NT01CX_0759] or dnaX [NT01CX_0825] or dnaN [NT01CX_0866] or NT01CX_RS02125 [NT01CX_1296] or polA [NT01CX_1677] or NT01CX_RS06250 [NT01CX_2140]

42. dCTP:uridine 5'-phosphotransferase, EC 2.7.1.48
   2 H(+) + dCDP + UMP(2-) ⇌ uridine + dCTP(3-)  (intracellular)
   Genes: NT01CX_RS02555 [NT01CX_1382] or udk [NT01CX_2269]

43. 2'-Deoxyuridine 5'-triphosphate:oxydized-thioredoxin 2'-oxidoreductase, EC 1.17.4.2
   thioredoxin + CTP(3-) ⇌ thioredoxin disulfide + H2O + dCTP(3-)  (intracellular)
   Genes: nrdD [NT01CX_1076]

44. ATP:dCDP phosphotransferase, EC 2.7.4.6
   H(+) + ATP + dCDP ⇌ dCTP(3-) + ADP  (intracellular)
   Genes: ndk [NT01CX_0238] or MetaCyc_GH98_1805_MONOMER

45. NADPH:oxidized-thioredoxin oxidoreductase, EC 1.6.4.5, 1.8.1.9
   H(+) + thioredoxin disulfide + NADPH ⇌ thioredoxin + NADP(+)  (intracellular)
   Genes: NT01CX_RS01460 [NT01CX_1159] or trxB [NT01CX_2374] or MetaCyc_GH98_291_MONOMER or MetaCyc_GH98_1506_MONOMER

46. 2'-Deoxycytidine diphosphate:oxidized-thioredoxin 2'-oxidoreductase, EC 1.17.4.1
   thioredoxin + CDP ⇌ thioredoxin disulfide + H2O + dCDP  (intracellular)
   Genes: NT01CX_RS07350 [NT01CX_2365] or NT01CX_RS07355 [NT01CX_2366]

47. ATP:dCMP phosphotransferase, EC 2.7.4.14, 2.7.4.25, 2.7.4.-
   dCDP + ADP ⇌ dCMP(2-) + ATP  (intracellular)
   Genes: cmk [NT01CX_2095] or MetaCyc_GH98_1227_MONOMER

48. dCDP nucleotidohydrolase, EC 3.6.1.12, 3.6.1.15, 3.6.1.19, 3.6.1.6, 3.6.1.9
   H2O + dCDP ⇌ H(+) + dCMP(2-) + phosphate  (intracellular)
   Genes: cmk [NT01CX_2095]

49. dATP:uridine 5'-phosphotransferase, EC 2.7.1.48
   H(+) + dADP + UMP(2-) ⇌ dATP + uridine  (intracellular)
   Genes: NT01CX_RS02555 [NT01CX_1382] or udk [NT01CX_2269]

50. dGTP:uridine 5'-phosphotransferase, EC 2.7.1.48
   2 H(+) + dGDP + UMP(2-) ⇌ uridine + dGTP(3-)  (intracellular)
   Genes: NT01CX_RS02555 [NT01CX_1382] or udk [NT01CX_2269]

51. dTTP:uridine 5'-phosphotransferase, EC 2.7.1.48
   2 H(+) + dTDP + UMP(2-) ⇌ uridine + dTTP(3-)  (intracellular)
   Genes: NT01CX_RS02555 [NT01CX_1382] or udk [NT01CX_2269]

52. deoxythymidine triphosphate:DNA deoxynucleotidyltransferase (DNA-directed), EC 2.7.7.7
   diphosphate(3-) + DNA ⇌ dTTP(3-) + DNA  (intracellular)
   Genes: holA [NT01CX_0066] or NT01CX_RS11395 [NT01CX_0759] or dnaX [NT01CX_0825] or dnaN [NT01CX_0866] or NT01CX_RS02125 [NT01CX_1296] or polA [NT01CX_1677] or NT01CX_RS06250 [NT01CX_2140]

53. ATP:dTDP phosphotransferase, EC 2.7.4.6
   H(+) + dTDP + ATP ⇌ dTTP(3-) + ADP  (intracellular)
   Genes: ndk [NT01CX_0238] or MetaCyc_GH98_1805_MONOMER

54. Uridine:phosphate alpha-D-ribosyltransferase, EC 2.4.2.2, 2.4.2.3
   uridine + phosphate ⇌ uracil + alpha-D-ribose 1-phosphate(2-)  (intracellular)
   Genes: MetaCyc_GH98_631_MONOMER

55. Cytidine:orthophosphate alpha-D-ribosyltransferase, EC 2.4.2.2
   cytidine + phosphate ⇌ alpha-D-ribose 1-phosphate(2-) + cytosine  (intracellular)
   Genes: NT01CX_RS03130 [NT01CX_1499]

56. Cytidine ribohydrolase, EC 3.2.2.1, 3.2.2.3, 3.2.2.8
   H2O + cytidine ⇌ beta-D-ribose + cytosine  (intracellular)
   Genes: NT01CX_RS03130 [NT01CX_1499]

57. uracil hydro-lyase (adding D-ribose 5-phosphate;pseudouridine-5'-phosphate-forming), EC 3.2.-.-, 4.2.1.70
   H2O + pseudouridine 5'-phosphate(2-) ⇌ uracil + D-ribose 5-phosphate  (intracellular)
   Genes: MetaCyc_GH98_1265_MONOMER or MetaCyc_GH98_1640_MONOMER

58. Uridine triphosphate pyrophosphohydrolase, EC 3.1.3.31, 3.1.4.1, 3.6.1.19, 3.6.1.23, 3.6.1.8, 3.6.1.9
   H(+) + diphosphate(3-) + UMP(2-) ⇌ UTP (3-) + H2O  (intracellular)
   Genes: NT01CX_RS09760 [NT01CX_0425]

59. ATP:UDP phosphotransferase, EC 2.7.4.6
   H(+) + UDP + ATP ⇌ UTP (3-) + ADP  (intracellular)
   Genes: ndk [NT01CX_0238]

60. UTP:L-glutamine amido-ligase (ADP-forming), EC 6.3.4.2
   2 H(+) + CTP(3-) + ADP + L-glutamate + phosphate ⇌ UTP (3-) + H2O + ATP + L-glutamine zwitterion  (intracellular)
   Genes: NT01CX_RS10405 [NT01CX_0555] or MetaCyc_GH98_2119_MONOMER

61. hydrogen-carbonate:L-glutamine amido-ligase (ADP-forming, carbamate-phosphorylating), EC 6.3.5.5
   H2O + 2 ATP + L-glutamine zwitterion + bicarbonate ⇌ 2 H(+) + carbamoyl phosphate(2-) + 2 ADP + L-glutamate + phosphate  (intracellular)
   Genes: carB [NT01CX_0382] or carA [NT01CX_0383] or MetaCyc_GH98_1946_MONOMER or MetaCyc_GH98_1947_MONOMER

62. carbamoyl-phosphate:L-aspartate carbamoyltransferase, EC 2.1.3.2
   H(+) + N-carbamoyl-L-aspartate(2-) + phosphate ⇌ carbamoyl phosphate(2-) + L-aspartate(1-)  (intracellular)
   Genes: pyrB [NT01CX_0395] or MetaCyc_GH98_1959_MONOMER

63. UTP phosphohydrolase, EC 3.1.3.31, 3.1.3.8, 3.6.1.15, 3.6.1.28, 3.6.1.3, 3.6.1.39, 3.6.1.5, 3.6.1.6, 3.6.1.9, 3.6.3.44, 3.6.4.1, 3.6.4.12, 3.6.4.13, 3.6.4.2, 3.6.4.8, 3.6.4.9
   H(+) + H(+) + UDP + phosphate ⇌ UTP (3-) + H2O  (intracellular)

64. UDP phosphohydrolase, EC 3.1.3.31, 3.6.1.15, 3.6.1.22, 3.6.1.42, 3.6.1.5, 3.6.1.6, 3.6.1.9, 3.6.4.9
   UDP + H2O ⇌ H(+) + UMP(2-) + phosphate  (intracellular)

65. (S)-dihydroorotate:fumarate oxidoreductase, EC 1.3.98.1
   orotate + succinate(2-) ⇌ (S)-dihydroorotate + fumarate(2-)  (intracellular)
   Genes: NT01CX_RS09590 [NT01CX_0391] or MetaCyc_GH98_1955_MONOMER

66. (S)-dihydroorotate amidohydrolase, EC 3.5.2.3
   H2O + (S)-dihydroorotate ⇌ H(+) + N-carbamoyl-L-aspartate(2-)  (intracellular)
   Genes: NT01CX_RS09605 [NT01CX_0394] or MetaCyc_GH98_1958_MONOMER

67. (S)-dihydroorotate:quinone oxidoreductase, EC 1.3.5.2
   orotate + a quinol ⇌ a quinone + (S)-dihydroorotate  (intracellular)
   Genes: NT01CX_RS09590 [NT01CX_0391]

68. (S)-dihydroorotate:NAD+ oxidoreductase, EC 1.3.1.14, 1.3.3.2, 1.3.99.11
   H(+) + NADH(2-) + orotate ⇌ (S)-dihydroorotate + NAD(+)  (intracellular)
   Genes: NT01CX_RS09590 [NT01CX_0391]

69. 2',3'-Cyclic UMP 3'-nucleotidohydrolase, EC 3.1.4.16
   H2O + 2',3'-cyclic UMP ⇌ H(+) + 3'-UMP  (intracellular)
   Genes: NT01CX_RS08740 [NT01CX_0213]

70. 2',3'-Cyclic CMP 3'-nucleotidohydrolase, EC 3.1.4.16
   H2O + 2',3'-cyclic CMP ⇌ H(+) + 3'-CMP  (intracellular)
   Genes: NT01CX_RS08740 [NT01CX_0213]

71. ATP:pseudouridine 5'-phosphotransferase, EC 2.7.1.83
   H(+) + pseudouridine 5'-phosphate(2-) + ADP ⇌ ATP + pseudouridine  (intracellular)

72. ATP:CDP phosphotransferase, EC 2.7.4.3, 2.7.4.6
   H(+) + CDP + ATP ⇌ CTP(3-) + ADP  (intracellular)
   Genes: ndk [NT01CX_0238] or MetaCyc_GH98_1805_MONOMER

73. CTP phosphohydrolase, EC 3.1.3.2, 3.1.3.8, 3.1.4.16, 3.1.4.37, 3.6.1.15, 3.6.1.28, 3.6.1.3, 3.6.1.5, 3.6.1.6, 3.6.1.9, 3.6.3.44, 3.6.4.1, 3.6.4.12, 3.6.4.13, 3.6.4.2, 3.6.4.8, 3.6.4.9
   H2O + CTP(3-) ⇌ H(+) + CDP + phosphate  (intracellular)

74. ATP:CMP phosphotransferase, EC 2.7.4.14, 2.7.4.25, 2.7.4.3
   CDP + ADP ⇌ ATP + CMP  (intracellular)
   Genes: cmk [NT01CX_2095] or MetaCyc_GH98_1227_MONOMER

75. CDP phosphohydrolase, EC 3.1.3.2, 3.1.3.31, 3.1.4.16, 3.1.4.37, 3.6.1.15, 3.6.1.5, 3.6.1.6, 3.6.1.9, 3.6.4.9
   H2O + CDP ⇌ H(+) + CMP + phosphate  (intracellular)

Subsystem: Pyrimidine metabolism